Alternate Carbon Metabolism in Achromobacter xylosoxidans
Subsystem of Achromobacter xylosoxidans GCA_000967095.1 (cristalzucsd/Achromobacter_xylosoxidans), a genome-scale metabolic model of Achromobacter xylosoxidans. It holds 168 reactions and 151 genes.
The model file names no subsystems; reactions are grouped by the subsystem or pathway that their identifiers have in BiGG, VMH, KEGG or MetaCyc, so a group may be only a fragment of its pathway.

reaction | equation | compartment | EC | gene rule | PMID
PPM: Phosphopentomutase | Alpha-D-Ribose 1-phosphate <-> Alpha-D-Ribose 5-phosphate | cytoplasm | 5.4.2.7, 5.4.2.2 | G_CCH10029__46__1 or G_CCH06918__46__1 | -
R5PP: Ribose 5-phosphate phosphatase | Alpha-D-Ribose 5-phosphate + H2O -> D-Ribose + Phosphate | cytoplasm | - | G_CCH09041__46__1 | -
RBK: Ribokinase | D-Ribose + ATP -> Alpha-D-Ribose 5-phosphate + H+ + ADP | cytoplasm | 2.7.1.15 | G_CCH05216__46__1 | -
A5PISO: Arabinose-5-phosphate isomerase | D-Ribulose 5-phosphate <-> D-Arabinose 5-phosphate | cytoplasm | 5.3.1.13 | G_CCH06498__46__1 | -
ALDD2y: Aldehyde dehydrogenase (acetaldehyde, NADP) | NADP+ + H2O + Acetaldehyde -> Acetate + 2 H+ + NADPH | cytoplasm | 1.2.1.4, 1.2.1.-, 1.2.1.5 | G_CCH05757__46__1 or G_CCH06999__46__1 or G_CCH08578__46__1 or G_CCH06219__46__1 | -
RMI: L-rhamnose isomerase | L-Rhamnose <-> L-Rhamnulose | cytoplasm | 5.3.1.14 | - | -
RMK: Rhamnulokinase | ATP + L-Rhamnulose -> H+ + ADP + L-Rhamnulose 1-phosphate | cytoplasm | 2.7.1.5 | - | -
RMPA: Rhamnulose-1-phosphate aldolase | L-Rhamnulose 1-phosphate <-> Dihydroxyacetone phosphate + L-Lactaldehyde | cytoplasm | 4.1.2.19 | G_CCH09800__46__1 | -
TGBPA: Tagatose-bisphosphate aldolase | D-Tagatose 1,6-biphosphate <-> Dihydroxyacetone phosphate + Glyceraldehyde 3-phosphate | cytoplasm | 4.1.2.40 | G_CCH07444__46__1 | -
G3PD2: Glycerol-3-phosphate dehydrogenase (NADP) | Glycerol 3-phosphate + NADP+ <-> Dihydroxyacetone phosphate + H+ + NADPH | cytoplasm | 1.1.1.94 | G_CCH06543__46__1 | -
ALKP: Alkaline phosphatase | Dihydroxyacetone phosphate + H2O -> Phosphate + Dihydroxyacetone | cytoplasm | 3.1.3.2, 3.1.3.1 | G_CCH10083__46__1 | -
DHAPT: Dihydroxyacetone phosphotransferase | Phosphoenolpyruvate + Dihydroxyacetone -> Dihydroxyacetone phosphate + Pyruvate | cytoplasm | 2.7.1.121 | G_CCH07840__46__1 | -
FCLPA: L-fuculose 1-phosphate aldolase | L-Fuculose 1-phosphate <-> Dihydroxyacetone phosphate + L-Lactaldehyde | cytoplasm | 4.1.2.17 | G_CCH06579__46__1 | -
LCARS: Lacaldehyde reductase (S-propane-1,2-diol forming) | H+ + L-Lactaldehyde + NADH <-> NAD+ + (S)-Propane-1,2-diol | cytoplasm | 1.1.1.77 | G_CCH06219__46__1 | -
LCADi: Lactaldehyde dehydrogenase | NAD+ + L-Lactaldehyde + H2O -> 2 H+ + L-Lactate + NADH | cytoplasm | 1.2.1.22 | G_CCH10266__46__1 or G_CCH05801__46__1 or G_CCH05801__46__1 or G_CCH05801__46__1 or G_CCH04308__46__1 or G_CCH07825__46__1 or G_CCH06773__46__1 or G_CCH06218__46__1 | -
LKDRA: 2-keto-3-deoxy-L-rhamnonate aldolase | 2-dehydro-3-deoxy-L-rhamnonate <-> L-Lactaldehyde + Pyruvate | cytoplasm | - | G_CCH09620__46__1 | -
LCARSyi: Lacaldehyde reductase (S-propane-1,2-diol forming) | H+ + L-Lactaldehyde + NADPH -> NADP+ + (S)-Propane-1,2-diol | cytoplasm | - | G_CCH07480__46__1 or G_CCH08542__46__1 | -
MCITL2: Methylisocitrate lyase | Methylisocitrate <-> Succinate + Pyruvate | cytoplasm | 4.1.3.30 | G_CCH04437__46__1 or G_CCH04437__46__1 | -
2DDARAA: 2-dehydro-3-deoxy-D-arabinonate Aldolase | 2-dehydro-3-deoxy-D-arabinonate <-> Pyruvate + Glycolaldehyde | cytoplasm | - | G_CCH10164__46__1 | -
DDPGALA: 2-dehydro-3-deoxy-6-phosphogalactonate aldolase | 2-Dehydro-3-deoxy-D-galactonate 6-phosphate <-> Glyceraldehyde 3-phosphate + Pyruvate | cytoplasm | 4.1.2.21, 4.1.2.55 | G_CCH06761__46__1 | -
GAPP: Glyceraldehyde-3-phosphate phosphatase | Glyceraldehyde 3-phosphate + H2O -> D-Glyceraldehyde + Phosphate | cytoplasm | - | G_CCH09041__46__1 | -
ALCD19: Alcohol dehydrogenase (glycerol) | D-Glyceraldehyde + H+ + NADH <-> NAD+ + Glycerol | cytoplasm | 1.1.1.72, 1.1.1.21 | G_CCH07480__46__1 | -
GLYK: Glycerol kinase | ATP + Glycerol -> H+ + Glycerol 3-phosphate + ADP | cytoplasm | 2.7.1.30 | G_CCH05605__46__1 or G_CCH09457__46__1 | -
G3PT: Glycerol-3-phosphatase | Glycerol 3-phosphate + H2O -> Phosphate + Glycerol | cytoplasm | 3.1.3.2, 3.1.3.21 | G_CCH10083__46__1 | -
GLYCDx: Glycerol dehydrogenase | NAD+ + Glycerol -> H+ + Dihydroxyacetone + NADH | cytoplasm | 1.1.1.6 | G_CCH09961__46__1 | -
PPCSCT: Propanoyl-CoA: succinate CoA-transferase | Propanoyl-CoA + Succinate -> Propionate (n-C3:0) + Succinyl-CoA | cytoplasm | 2.8.3.1 | G_CCH07626__46__1 | -
ACCOAL: Acetate-CoA ligase (ADP-forming) | ATP + Propionate (n-C3:0) + CoA -> ADP + Phosphate + Propanoyl-CoA | cytoplasm | 6.2.1.13 | G_CCH04477__46__1 or G_CCH04481__46__1 | -
PTA2: Phosphate acetyltransferase | Phosphate + Propanoyl-CoA -> Propanoyl phosphate + CoA | cytoplasm | 2.3.1.8, 2.3.1.222 | G_CCH08942__46__1 or G_CCH07400__46__1 | -
PPAKr: Propionate kinase | Propanoyl phosphate + ADP <-> ATP + Propionate (n-C3:0) | cytoplasm | 2.7.2.15 | G_CCH07399__46__1 | -
PCNO: Propanoyl-CoA:NADP+ 2-oxidoreductase | Propanoyl-CoA + NADP+ <-> H+ + NADPH + Propenoyl-CoA | cytoplasm | 1.3.1.-, 1.3.1.84 | G_CCH07480__46__1 | -
MCITS: 2-methylcitrate synthase | Propanoyl-CoA + H2O + Oxaloacetate -> H+ + 2-Methylcitrate + CoA | cytoplasm | 2.3.3.5 | G_CCH04438__46__1 | -
MCITD: 2-methylcitrate dehydratase | 2-Methylcitrate -> Cis-2-Methylaconitate + H2O | cytoplasm | 4.2.1.79 | G_CCH04439__46__1 | -
MICITDr: 2-methylisocitrate dehydratase | Cis-2-Methylaconitate + H2O <-> Methylisocitrate | cytoplasm | 4.2.1.99 | G_CCH04439__46__1 or G_CCH06820__46__1 or G_CCH06820__46__1 | -
MNNH: D-mannonate hydrolyase | D-Mannonate -> 2-Dehydro-3-deoxy-D-gluconate + H2O | cytoplasm | 4.2.1.8 | G_CCH05638__46__1 | -
DDGLK: 2-dehydro-3-deoxygluconokinase | 2-Dehydro-3-deoxy-D-gluconate + ATP -> H+ + ADP + 2-Dehydro-3-deoxy-D-gluconate 6-phosphate | cytoplasm | 2.7.1.45, 2.7.1.178 | G_CCH05160__46__1 | -
PMANM: Phosphomannomutase | D-Mannose 1-phosphate <-> D-Mannose 6-phosphate | cytoplasm | 5.4.2.8 | G_CCH10029__46__1 or G_CCH06918__46__1 | -
MAN6PI: Mannose-6-phosphate isomerase | D-Mannose 6-phosphate <-> D-Fructose 6-phosphate | cytoplasm | 5.3.1.8 | G_CCH07871__46__1 or G_CCH10034__46__1 | -
SBTPD: Sorbitol-6-phosphate dehydrogenase | NAD+ + D-Sorbitol 6-phosphate <-> H+ + D-Fructose 6-phosphate + NADH | cytoplasm | 1.1.1.140 | G_CCH09964__46__1 | -
ALLULPE: Allulose 6-phosphate epimerase | Allulose 6-phosphate <-> D-Fructose 6-phosphate | cytoplasm | 5.1.3.- | G_CCH05794__46__1 | -
F6PP: D-fructose 6-phosphate phosphatase | H2O + D-Fructose 6-phosphate -> D-Fructose + Phosphate | cytoplasm | - | G_CCH09041__46__1 | -
XYLI2: Xylose isomerase | D-Glucose <-> D-Fructose | cytoplasm | 5.3.1.5 | - | -
HEX7: Hexokinase (D-fructose:ATP) | D-Fructose + ATP -> H+ + ADP + D-Fructose 6-phosphate | cytoplasm | 2.7.1.1, 2.7.1.4 | - | -
MN6PP: Mannose 6-phosphate phosphatase | H2O + D-Mannose 6-phosphate -> Phosphate + D-Mannose | cytoplasm | - | G_CCH09041__46__1 | -
UDPG4E: UDPglucose 4-epimerase | UDPglucose <-> UDPgalactose | cytoplasm | 5.1.3.2 | G_CCH10027__46__1 or G_CCH06930__46__1 or G_CCH06774__46__1 | -
DHPPD: 2,3-dihydroxyphenylpropionate dehydrogenase | NAD+ + Cis-3-(3-carboxyethyl)-3,5-cyclohexadiene-1,2-diol -> H+ + 3-(2,3-Dihydroxyphenyl)propanoate + NADH | cytoplasm | 1.3.1.87 | G_CCH06668__46__1 | -
DHCIND: 2,3-dihydroxycinnamate dehydrogenase | NAD+ + Cis-3-(3-carboxyethenyl)-3,5-cyclohexadiene-1,2-diol -> H+ + 2,3-dihydroxicinnamic acid + NADH | cytoplasm | 1.3.1.87 | G_CCH06668__46__1 | -
PGLYCP: Phosphoglycolate phosphatase | 2-Phosphoglycolate + H2O -> Glycolate + Phosphate | cytoplasm | 3.1.3.18 | G_CCH05795__46__1 | -
GLYCTO4: Glycolate oxidase | Glycolate + 2-Demethylmenaquinone 8 -> Glyoxylate + 2-Demethylmenaquinol 8 | cytoplasm | - | G_CCH04174__46__1 and G_CCH04176__46__1 and G_CCH04175__46__1 | -
GLYCTO2: Glycolate oxidase | Glycolate + Ubiquinone-8 -> Glyoxylate + Ubiquinol-8 | cytoplasm | - | G_CCH04174__46__1 and G_CCH04176__46__1 and G_CCH04175__46__1 | -
ADNUC: Adenosine hydrolase | Adenosine + H2O -> D-Ribose + Adenine | cytoplasm | 3.2.2.8, 3.2.2.7, 3.2.2.1 | G_CCH06667__46__1 | -
PGMT: Phosphoglucomutase | D-Glucose 1-phosphate <-> D-Glucose 6-phosphate | cytoplasm | 5.4.2.2, 5.4.2.8, 5.4.2.5 | G_CCH10029__46__1 or G_CCH06918__46__1 | -
FRUK: Fructose-1-phosphate kinase | D-Fructose 1-phosphate + ATP -> H+ + ADP + D-Fructose 1,6-bisphosphate | cytoplasm | 2.7.1.56 | - | -
TRE6PP: Trehalose-phosphatase | H2O + Alpha,alpha'-Trehalose 6-phosphate -> Phosphate + Trehalose | cytoplasm | 3.1.3.12 | G_CCH07399__46__1 | -
DKGLCNR1: 2,5-diketo-D-gluconate reductase | H+ + 2,5-diketo-D-gluconate + NADPH -> 2-Dehydro-L-gulonate + NADP+ | cytoplasm | - | G_CCH07139__46__1 or G_CCH07886__46__1 | -
2DGULRGy: 2-Dehydro-L-gulonate reductase to gluconate (NADPH) | H+ + 2-Dehydro-L-gulonate + NADPH -> D-Gluconate + NADP+ | cytoplasm | - | G_CCH09231__46__1 | -
GNK: Gluconokinase | ATP + D-Gluconate -> H+ + ADP + 6-Phospho-D-gluconate | cytoplasm | 2.7.1.12 | - | -
GNP: Phosphogluconate phosphatase | 6-Phospho-D-gluconate + H2O -> Phosphate + D-Gluconate | cytoplasm | - | G_CCH07207__46__1 | -
5DKGR: 5-keto-D-gluconate 5-reductase | NAD+ + D-Gluconate <-> H+ + 5-Dehydro-D-gluconate + NADH | cytoplasm | - | G_CCH06108__46__1 or G_CCH04737__46__1 | -
5DGLCNR: 5-dehydro-D-gluconate reductase | H+ + 5-Dehydro-D-gluconate + NADPH -> D-Gluconate + NADP+ | cytoplasm | 1.1.1.69 | G_CCH06108__46__1 | -
IDOND2: L-indonate 5-dehydrogenase (NADP) | H+ + 5-Dehydro-D-gluconate + NADPH -> L-Idonate + NADP+ | cytoplasm | 1.1.1.264 | G_CCH05642__46__1 | -
IDOND: L-idonate 5-dehydrogenase | H+ + 5-Dehydro-D-gluconate + NADH <-> L-Idonate + NAD+ | cytoplasm | 1.1.1.264, 1.1.1.366 | G_CCH05642__46__1 | -
2DGULRGx: 2-Dehydro-L-gulonate reductase to gluconate (NADH) | H+ + 2-Dehydro-L-gulonate + NADH -> NAD+ + D-Gluconate | cytoplasm | - | G_CCH09231__46__1 | -
2DGULRy: 2-dehydro-L-gulonate reductase (NADPH) | H+ + 2-Dehydro-L-gulonate + NADPH -> L-Idonate + NADP+ | cytoplasm | - | G_CCH09231__46__1 | -
2DGULRx: 2-dehydro-L-gulonate reductase (NADH) | H+ + 2-Dehydro-L-gulonate + NADH -> L-Idonate + NAD+ | cytoplasm | - | G_CCH09231__46__1 | -
ARAI: L-arabinose isomerase | L-Arabinose <-> L-Ribulose | cytoplasm | 5.3.1.4, 5.3.1.5 | - | -
RBK_L1: L-ribulokinase (L-ribulose) | ATP + L-Ribulose -> H+ + ADP + L-Ribulose 5-phosphate | cytoplasm | 2.7.1.16 | - | -
RBP4E: L-ribulose-phosphate 4-epimerase | L-Ribulose 5-phosphate <-> D-Xylulose 5-phosphate | cytoplasm | 5.1.3.4 | G_CCH08047__46__1 | -
ASCBPL: L-ascorbate 6-phosphate lactonase | L-ascorbate-6-phosphate + H2O -> 3-keto-L-gulonate-6-phosphate + H+ | cytoplasm | 3.1.1.- | - | -
KG6PDC: 3-keto-L-gulonate 6-phosphate decarboxylase | 3-keto-L-gulonate-6-phosphate + H+ -> L-Xylulose 5-phosphate + CO2 | cytoplasm | 4.1.1.85 | - | -
X5PL3E: L-xylulose 5-phosphate 3-epimerase | L-Xylulose 5-phosphate -> L-Ribulose 5-phosphate | cytoplasm | 5.-.-.-, 5.1.3.22 | - | -
HKNDDH: 2-hydroxy-6-ketonona-2,4-dienedioic acid hydrolase | H2O + 2-Hydroxy-6-oxonona-2,4-diene-1,9-dioate -> H+ + Succinate + 2-Oxopent-4-enoate | cytoplasm | 3.7.1.14 | G_CCH06643__46__1 | -
OP4ENH: 2-oxopent-4-enoate hydratase | H2O + 2-Oxopent-4-enoate -> 4-Hydroxy-2-oxopentanoate | cytoplasm | 4.2.1.80 | G_CCH09619__46__1 | -
MANPGH: 2-O-alpha-mannosyl-6-phosphate-D-glycerate hydrolase | 2(alpha-D-Mannosyl-6-phosphate)-D-glycerate + H2O -> (R)-Glycerate + D-Mannose 6-phosphate | cytoplasm | 3.2.1.170 | G_CCH06979__46__1 | -
TRSARr: Tartronate semialdehyde reductase | H+ + 2-Hydroxy-3-oxopropanoate + NADH <-> NAD+ + (R)-Glycerate | cytoplasm | 1.1.1.60 | G_CCH05344__46__1 | -
AMANAPEr: N-acetylmannosamine 6-phosphate epimerase | N-Acetyl-D-mannosamine 6-phosphate <-> N-Acetyl-D-glucosamine 6-phosphate | cytoplasm | 5.1.3.9 | G_CCH05738__46__1 | -
AGDC: N-acetylglucosamine-6-phosphate deacetylase | N-Acetyl-D-glucosamine 6-phosphate + H2O -> Acetate + D-Glucosamine 6-phosphate | cytoplasm | 3.5.1.25 | - | -
G6PDA: Glucosamine-6-phosphate deaminase | H2O + D-Glucosamine 6-phosphate -> Ammonium + D-Fructose 6-phosphate | cytoplasm | 3.5.99.6 | - | -
TAUDO: Taurine dioxygenase | 2-Oxoglutarate + O2 + Taurine -> H+ + Sulfite + Aminoacetaldehyde + Succinate + CO2 | cytoplasm | 1.14.11.17 | G_CCH06183__46__1 | -
MLTG1: Maltodextrin glucosidase (maltotriose) | H2O + Maltotriose -> Maltose + D-Glucose | cytoplasm | 3.2.1.20 | G_CCH05289__46__1 | -
GLCATr: D-glucose O-acetyltransferase | Acetyl-CoA + D-Glucose <-> 6-Acetyl-D-glucose + CoA | cytoplasm | 2.3.1.79 | G_CCH08362__46__1 | -
AMALT3: Amylomaltase (maltopentaose) | Maltose + Maltopentaose -> D-Glucose + Maltohexaose | cytoplasm | 2.4.1.25 | G_CCH09923__46__1 | -
MLTG4: Maltodextrin glucosidase (maltohexaose) | Maltohexaose + H2O -> D-Glucose + Maltopentaose | cytoplasm | 3.2.1.20 | G_CCH05289__46__1 | -
MLTG3: Maltodextrin glucosidase (maltopentaose) | Maltopentaose + H2O -> D-Glucose + Maltotetraose | cytoplasm | 3.2.1.20, 3.2.1.74 | G_CCH05289__46__1 | -
AMALT2: Amylomaltase (maltotetraose) | Maltose + Maltotetraose -> D-Glucose + Maltopentaose | cytoplasm | 2.4.1.25 | G_CCH09923__46__1 | -
AMALT4: Amylomaltase (maltohexaose) | Maltose + Maltohexaose -> D-Glucose + Maltoheptaose | cytoplasm | 2.4.1.25 | G_CCH09923__46__1 | -
MLTG5: Maltodextrin glucosidase (maltoheptaose) | H2O + Maltoheptaose -> D-Glucose + Maltohexaose | cytoplasm | 3.2.1.20 | G_CCH05289__46__1 | -
AMALT1: Amylomaltase (maltotriose) | Maltose + Maltotriose -> D-Glucose + Maltotetraose | cytoplasm | 2.4.1.25 | G_CCH09923__46__1 | -
MALTATr: Maltose O-acetyltransferase | Acetyl-CoA + Maltose <-> Acetyl-maltose + CoA | cytoplasm | 2.3.1.79 | G_CCH08362__46__1 | -
ACNML: N-Acetylneuraminate lyase | N-Acetylneuraminate -> N-Acetyl-D-mannosamine + Pyruvate | cytoplasm | 4.1.3.3 | G_CCH10164__46__1 | -
MALDDH: Malate decarboxylating oxidoreductase (decarboxylating) | NAD+ + D-Malate -> Pyruvate + NADH + CO2 | cytoplasm | 1.1.1.83 | G_CCH07642__46__1 | -
UDPGALPpp: UDPgalactose pyrophosphohydrolase | H2O + UDPgalactose -> Alpha-D-Galactose 1-phosphate + 2 H+ + UMP | periplasm | 3.6.1.45 | G_CCH05879__46__1 | -
UACGAMPpp: UDP-N-acetyl-D-glucosamine pyrophosphohydrolase (periplasm) | H2O + UDP-N-acetyl-D-glucosamine -> 2 H+ + N-Acetyl-D-glucosamine 1-phosphate + UMP | periplasm | 3.6.1.45 | G_CCH05879__46__1 | -
UACGALPpp: UDP-N-acetyl-D-galactosamine pyrophosphohydrolase (periplasm) | H2O + UDP-N-acetyl-D-galactosamine -> 2 H+ + N-Acetyl-D-galactosamine 1-phosphate + UMP | periplasm | 3.6.1.45 | G_CCH05879__46__1 | -
UGLCURPpp: UDP-D-glucuronate pyrophosphohydrolase (periplasm) | H2O + UDP-D-glucuronate -> 2 H+ + D-Glucuronate 1-phosphate + UMP | periplasm | - | G_CCH05879__46__1 | -
R1PK: Ribose 1-phosphokinase | Alpha-D-Ribose 1-phosphate + ATP -> H+ + D-Ribose 1,5-bisphosphate + ADP | cytoplasm | - | - | -
R15BPK: Ribose-1,5-bisphosphokinase | D-Ribose 1,5-bisphosphate + ATP -> ADP + 5-Phospho-alpha-D-ribose 1-diphosphate | cytoplasm | 2.7.4.23 | G_CCH07430__46__1 | -
3KGK: 3-keto-L-gulonate kinase | ATP + 3-Dehydro-L-gulonate -> 3-keto-L-gulonate-6-phosphate + H+ + ADP | cytoplasm | 2.7.1.53 | G_CCH05605__46__1 | -
ALLK: Allose kinase | D-Allose + ATP -> H+ + ADP + D-Allose 6-phosphate | cytoplasm | 2.7.1.55 | G_CCH05271__46__1 | -
ALLPI: Allose 6-phosphate isomerase | D-Allose 6-phosphate <-> Allulose 6-phosphate | cytoplasm | 5.3.1.6 | G_CCH04082__46__1 | -
MMCD: Methylmalonyl-CoA decarboxylase | H+ + (S)-Methylmalonyl-CoA -> Propanoyl-CoA + CO2 | cytoplasm | 4.1.1.9, 4.1.1.41 | G_CCH10326__46__1 | -
G2PPpp: Glycerol 2-phosphate phosphatase (periplasmic) | H2O + Glycerol 2-phosphate -> Glycerol + Phosphate | periplasm | 3.1.3.19 | G_CCH04262__46__1 | -
ALDD3y: Aldehyde dehydrogenase (propanal, NADP) | NADP+ + H2O + Propanal -> 2 H+ + Propionate (n-C3:0) + NADPH | cytoplasm | - | G_CCH06999__46__1 or G_CCH05801__46__1 or G_CCH05801__46__1 or G_CCH05801__46__1 or G_CCH04308__46__1 or G_CCH07825__46__1 or G_CCH08109__46__1 or G_CCH06773__46__1 or G_CCH06218__46__1 | -
OBTFL: 2-Oxobutanoate formate lyase | 2-Oxobutanoate + CoA -> Propanoyl-CoA + Formate | cytoplasm | 2.3.1.54 | - | -
FORCT: Formyl-CoA Transferase | Oxalate + Formyl-CoA(4-) <-> Oxalyl-CoA + Formate | cytoplasm | 2.8.3.16 | G_CCH05735__46__1 | -
OXCDC: Oxalyl-CoA decarboxylase | H+ + Oxalyl-CoA -> Formyl-CoA(4-) + CO2 | cytoplasm | 4.1.1.8 | G_CCH05303__46__1 | -
BGLA1: 6-phospho-beta-glucosidase | 6-Phospho-beta-D-glucosyl-(1,4)-D-glucose + H2O -> D-Glucose + D-Glucose 6-phosphate | cytoplasm | - | - | -
DTARTD: D(-)-tartrate dehydratase | D-tartrate -> H2O + Oxaloacetate | cytoplasm | 4.2.1.81 | G_CCH05236__46__1 | -
GALCTLO: L-galactonate oxidoreductase | NAD+ + L-Galactonate -> H+ + D-Tagaturonate + NADH | cytoplasm | 1.1.1. | G_CCH07480__46__1 or G_CCH05642__46__1 or G_CCH08542__46__1 | -
XYLK2: L-xylulokinase | ATP + L-Xylulose -> H+ + L-Xylulose 5-phosphate + ADP | cytoplasm | 2.7.1.53 | G_CCH05605__46__1 | -
CDGUNPD: 3,5-cyclic-nucleotide phosphodiesterase | Cyclic diguanosine monophosphate + H2O -> H+ + 5-Phosphoguanylyl(3->5)guanosine | cytoplasm | - | G_CCH06858__46__1 or G_CCH08026__46__1 or G_CCH07193__46__1 or G_CCH05568__46__1 | -
ALDD19xr: Aldehyde dehydrogenase (phenylacetaldehyde, NAD) | NAD+ + Phenylacetaldehyde + H2O <-> 2 H+ + Phenylacetic acid + NADH | cytoplasm | 1.2.1.5, 1.2.1.39 | G_CCH07651__46__1 | -
PACCOAL: Phenylacetate-CoA ligase | Phenylacetic acid + ATP + CoA -> Phenylacetyl-CoA + Diphosphate + AMP | cytoplasm | 6.2.1.30 | G_CCH04305__46__1 | -
PACOAT: Phenylacetyl-CoA thioesterase | Phenylacetyl-CoA + H2O -> H+ + Phenylacetic acid + CoA | cytoplasm | - | G_CCH04306__46__1 | -
PACCOAE: Ring 1,2-phenylacetyl-CoA epoxidase (NADPH) | H+ + Phenylacetyl-CoA + O2 + NADPH -> NADP+ + H2O + Ring 1,2-epoxyphenylacetyl-CoA | cytoplasm | - | G_CCH04313__46__1 | -
REPHACCOAI: Ring 1,2-epoxyphenylacetyl-CoA isomerase (oxepin-CoA forming) | Ring 1,2-epoxyphenylacetyl-CoA <-> 2-oxepin-2(3H)-ylideneacetyl-CoA | cytoplasm | - | G_CCH04307__46__1 | -
OXCOAHDH: Oxepin-CoA hydrolase/ 3-oxo-5,6-dehydrosuberyl-CoA semialdehyde dehydrogenase (NADP+) | NADP+ + 2 H2O + 2-oxepin-2(3H)-ylideneacetyl-CoA -> 2 H+ + 3-oxo-5,6-dehydrosuberyl-CoA + NADPH | cytoplasm | - | G_CCH10023__46__1 | -
OXDHCOAT: 3-oxo-5,6-dehydrosuberyl-CoA thiolase | 3-oxo-5,6-dehydrosuberyl-CoA + CoA -> Acetyl-CoA + 2,3-dehydroadipyl-CoA | cytoplasm | 2.3.1.223 | G_CCH04307__46__1 and G_CCH09578__46__1 | -
DHACOAH: 2,3-dehydroadipyl-CoA hydratase | H2O + 2,3-dehydroadipyl-CoA <-> (3S)-3-Hydroxyadipyl-CoA | cytoplasm | 4.2.1.17 | G_CCH05740__46__1 or G_CCH05739__46__1 or G_CCH05565__46__1 or G_CCH05237__46__1 or G_CCH05221__46__1 or G_CCH08035__46__1 or G_CCH08605__46__1 or G_CCH09116__46__1 or G_CCH09270__46__1 or G_CCH09412__46__1 or G_CCH10051__46__1 or G_CCH10068__46__1 or G_CCH07483__46__1 | -
HADPCOADH3: 3-hydroxyadipyl-CoA dehydrogenase (NAD+) | NAD+ + (3S)-3-Hydroxyadipyl-CoA <-> H+ + 3-Oxoadipyl-CoA + NADH | cytoplasm | 1.1.1.35, 1.1.1.157 | G_CCH09963__46__1 or G_CCH06652__46__1 or G_CCH05734__46__1 or G_CCH08021__46__1 or G_CCH10053__46__1 or G_CCH10374__46__1 | -
ACACCT: Acetyl-CoA:acetoacetyl-CoA transferase | Acetyl-CoA + Acetoacetate -> Acetate + Acetoacetyl-CoA | cytoplasm | 2.8.3.9, 2.8.3.8 | G_CCH04467__46__1 and G_CCH04466__46__1 | -
BUTCT: Acetyl-CoA:butyrate-CoA transferase | Acetyl-CoA + Butyrate (n-C4:0) -> Acetate + Butanoyl-CoA | cytoplasm | 2.8.3.8 | G_CCH04467__46__1 and G_CCH04466__46__1 | -
HXCT: Acetyl-CoA:hexanoate-CoA transferase | Acetyl-CoA + Hexanoate (n-C6:0) -> Acetate + Hexanoyl-CoA (n-C6:0CoA) | cytoplasm | 2.8.3.8 | G_CCH04467__46__1 and G_CCH04466__46__1 | -
DXYLTD: D-xylonate dehydratase | D-Xylonate <-> H2O + 2-dehydro-3-deoxy-D-arabinonate | cytoplasm | - | G_CCH05336__46__1 | -
METGLCUR: 1-O-Methyl-Beta-D-glucuronidase | 1-O-methyl-Beta-D-glucuronate + H2O -> D-Glucuronate + Methanol | cytoplasm | - | - | -
GUI1: Glucuronate isomerase (D-glucuronate) | D-Glucuronate <-> D-Fructuronate | cytoplasm | 5.3.1.12 | - | -
MANAO: Mannonate oxidoreductase | NAD+ + D-Mannonate <-> H+ + D-Fructuronate + NADH | cytoplasm | 1.1.1.57 | G_CCH05637__46__1 or G_CCH06989__46__1 | -
INOSTO: Myo-Inositol:oxygen oxidoreductase | O2 + Myo-Inositol <-> H+ + D-Glucuronate + H2O | cytoplasm | 1.13.99.1 | - | -
G2PP: Glycerol-2-phosphate phosphatase | Glycerol 2-phosphate + H2O -> Phosphate + Glycerol | cytoplasm | 3.1.3.19 | G_CCH10123__46__1 | -
CHOLID: 7-?-hydroxysteroid dehydrogenase | NAD+ + Cholate c -> H+ + 3?,12?-dihydroxy-7-oxo-5?-cholan-24-oate + NADH | cytoplasm | - | G_CCH06668__46__1 | -
PHDA: Phenylhydantoinase | Phenylhydantoin + H2O -> Phenylureidoacetic acid | cytoplasm | - | G_CCH06827__46__1 | -
HPACOAT: Hydroxyphenylacetyl-CoA thioesterase | 3,4-dihydroxyphenylacetyl-CoA + H2O -> H+ + 3-4-Dihydroxyphenylacetate + CoA | cytoplasm | - | G_CCH04306__46__1 | -
DC6PDA: Chito-oligosaccharide mono-deacetylase | Diacetylchitobiose-6-phosphate + H2O -> Acetate + N-monoacetylchitobiose 6'-phosphate | cytoplasm | - | G_CCH04421__46__1 or G_CCH06399__46__1 | -
CURR: NADPH-dependent curcumin reductase | H+ + Curcumin + NADPH -> NADP+ + Dihydrocurcumin | cytoplasm | - | G_CCH08349__46__1 | -
DHCURR: NADPH-dependent dihydrocurcumin reductase | H+ + NADPH + Dihydrocurcumin -> NADP+ + Tetrahydrocurcumin | cytoplasm | - | G_CCH08349__46__1 | -
3SLAR: 3-sulfolactaldehyde reductase | Sulpholactaldehyde + H+ + NADH -> NAD+ + 2,3-Dihydroxypropane-1-sulfonate | cytoplasm | - | G_CCH08297__46__1 | -
RHMND: L-rhamnonate dehydratase | L-rhamnonate <-> 2-dehydro-3-deoxy-L-rhamnonate + H2O | cytoplasm | - | G_CCH10269__46__1 | -
3HPADHi: 3-Hydroxypropanal Dehydrogenase | NAD+ + 3-Hydroxypropanal + H2O -> 2 H+ + NADH + 3-Hydroxypropanoate | cytoplasm | - | G_CCH07825__46__1 | -
MBCOAi: 3-Methylbutanoyl-CoA:(acceptor) 2,3-oxidoreductase | FAD + Isovaleryl-CoA -> FADH2 + 3-Methylbut-2-enoyl-CoA | cytoplasm | 1.3.8.4, 1.3.8.7, 1.3.99.10 | G_CCH06050__46__1 | -
HKNTDH: 2-hydroxy-6-ketononotrienedioate hydrolase | H2O + 2-hydroxy-6-ketononatrienedioate -> H+ + Fumarate + 2-Oxopent-4-enoate | cytoplasm | 3.7.1.14 | - | -
2HESR: 2-hydroxyethyldisulfide reductase | 2 Reduced glutathione + 2-hydroxyethyldisulfide -> 2 Mercaptoethanol + Oxidized glutathione | cytoplasm | - | G_CCH08317__46__1 | -
ARMEPNS: ?-D-ribose 1-methylphosphonate 5-triphosphate synthase | Methylphosphonic acid + ATP -> ?-D-ribose-1-methylphosphonate-5-triphosphate + Adenine | cytoplasm | - | G_CCH07436__46__1 | -
RPNTPH: RPnTP hydrolase | ?-D-ribose-1-methylphosphonate-5-triphosphate + H2O -> H+ + ?-D-ribose-1-methylphosphonate 5-phosphate + Diphosphate | cytoplasm | - | G_CCH07440__46__1 | -
CPL: Carbon-phosphorous lyase | ?-D-ribose-1-methylphosphonate 5-phosphate -> 5-phospho-?-D-ribose 1,2-cyclic phosphate + Methane | cytoplasm | - | G_CCH07437__46__1 | -
HPYRP: 3-phosphohydroxypyruvate phosphatase | H2O + 3-Phosphohydroxypyruvate -> Phosphate + Hydroxypyruvate | cytoplasm | - | G_CCH04319__46__1 | -
HPYRRy: Hydroxypyruvate reductase (NADPH) | H+ + Hydroxypyruvate + NADPH -> NADP+ + (R)-Glycerate | cytoplasm | 1.1.1.79, 1.1.1.81 | G_CCH06146__46__1 or G_CCH05789__46__1 or G_CCH05686__46__1 or G_CCH05668__46__1 or G_CCH05347__46__1 or G_CCH07977__46__1 or G_CCH08586__46__1 or G_CCH09231__46__1 or G_CCH09608__46__1 or G_CCH09669__46__1 | -
HPYRRx: Hydroxypyruvate reductase (NADH) | H+ + Hydroxypyruvate + NADH -> NAD+ + (R)-Glycerate | cytoplasm | 1.1.1.26, 1.1.1.29, 1.1.1.81 | G_CCH06146__46__1 or G_CCH05789__46__1 or G_CCH05686__46__1 or G_CCH05668__46__1 or G_CCH05347__46__1 or G_CCH07977__46__1 or G_CCH08586__46__1 or G_CCH09231__46__1 or G_CCH09608__46__1 or G_CCH09669__46__1 | -
HPYRI: Hydroxypyruvate isomerase | Hydroxypyruvate <-> 2-Hydroxy-3-oxopropanoate | cytoplasm | 5.3.1.22 | G_CCH06589__46__1 or G_CCH06589__46__1 | -
2HPTCOAT: 2-hydroxycyclohepta-1,4,6-triene-1-carboxyl-CoA thioesterase | 2-hydroxycyclohepta-1,4,6-triene-1-carboxyl-CoA + H2O -> 2-hydroxycyclohepta-1,4,6-triene-1-carboxylate + CoA | cytoplasm | - | G_CCH04448__46__1 | -
3HCINNMH: 3-hydroxycinnamate hydroxylase | H+ + O2 + 3-hydroxycinnamic acid + NADH -> 2,3-dihydroxicinnamic acid + NAD+ + H2O | cytoplasm | 1.14.13.127 | G_CCH05258__46__1 | -
3HPPPNH: 3-(3-hydroxy-phenyl)propionate hydroxylase | H+ + O2 + 3-(3-hydroxy-phenyl)propionate + NADH -> 3-(2,3-Dihydroxyphenyl)propanoate + NAD+ + H2O | cytoplasm | 1.14.13.127 | G_CCH05258__46__1 | -
13PPDH2: 1,3-propanediol dehydrogenase | H+ + 3-Hydroxypropanal + NADPH <-> 1,3-Propanediol + NADP+ | cytoplasm | - | G_CCH10100__46__1 or G_CCH10277__46__1 | -
GALCTND: Galactonate dehydratase | D-Galactonate -> H2O + 2-Dehydro-3-deoxy-D-galactonate | cytoplasm | 4.2.1.140, 4.2.1.6 | G_CCH06760__46__1 | -
DDGALK: 2-dehydro-3-deoxygalactonokinase | ATP + 2-Dehydro-3-deoxy-D-galactonate -> H+ + ADP + 2-Dehydro-3-deoxy-D-galactonate 6-phosphate | cytoplasm | 2.7.1.58, 2.7.1.178 | G_CCH06762__46__1 | -
UDPGPpp: UDPglucose pyrophosphohydrolase | H2O + UDPglucose -> 2 H+ + D-Glucose 1-phosphate + UMP | periplasm | 3.6.1.8, 3.6.1.45, 3.6.1.9 | G_CCH08260__46__1 | -
F1PP: D-fructose 1-phosphate phosphatase | D-Fructose 1-phosphate + H2O -> D-Fructose + Phosphate | cytoplasm | - | G_CCH09041__46__1 | -
RU5PP: Ribulose-5-Phosphate Phosphatase | D-Ribulose 5-phosphate + H2O -> D-Ribulose + Phosphate | cytoplasm | - | G_CCH09041__46__1 | -
E4PP: Erythrose-4-phosphate phosphatase | D-Erythrose 4-phosphate + H2O -> Phosphate + D-erythrose | cytoplasm | - | G_CCH09041__46__1 | -
2DOXG6PP: 2 deoxyglucose 6 phosphatase | 2 Deoxy D glucose 6 phosphate + H2O -> Phosphate + 2 Deoxy D glucose | cytoplasm | 3.1.3.68 | G_CCH09041__46__1 | -
DKGLCNR2x: 2,5-diketo-D-gluconate reductase (NADH) | H+ + 2,5-diketo-D-gluconate + NADH -> NAD+ + 5-Dehydro-D-gluconate | cytoplasm | - | G_CCH09231__46__1 | -
GALCTD: Galactarate dehydratase | D-Galactarate -> 5-Dehydro-4-deoxy-D-glucarate + H2O | cytoplasm | 4.2.1.42 | G_CCH08763__46__1 | -
GLCRAL: 5-dehydro-4-deoxyglucarate aldolase | 5-Dehydro-4-deoxy-D-glucarate -> 2-Hydroxy-3-oxopropanoate + Pyruvate | cytoplasm | 4.1.2.20 | G_CCH09601__46__1 | -
DKGLCNR2y: 2,5-diketo-D-gluconate reductase (NADPH) | H+ + 2,5-diketo-D-gluconate + NADPH -> NADP+ + 5-Dehydro-D-gluconate | cytoplasm | 1.1.1.215 | G_CCH09231__46__1 | -
GLTPD: Galactitol-1-phosphate dehydrogenase | NAD+ + Galactitol 1-phosphate <-> H+ + D-Tagatose 6-phosphate + NADH | cytoplasm | 1.1.1.251 | G_CCH05642__46__1 | -
ALTRH: Altronate hydrolase | D-Altronate -> 2-Dehydro-3-deoxy-D-gluconate + H2O | cytoplasm | 4.2.1.7 | G_CCH08763__46__1 | -
GGGABAH: Gamma-glutamyl-gamma-aminobutyric acid hydrolase | Gamma-glutamyl-gamma aminobutyric acid + H2O -> L-Glutamate + 4-Aminobutanoate | cytoplasm | 3.5.1.94 | - | -
GGPTRCS: Gamma glutamyl putrescine synthase | ATP + L-Glutamate + Putrescine -> H+ + ADP + Phosphate + Gamma-glutamyl-putrescine | cytoplasm | 6.3.1.11 | G_CCH06217__46__1 | -
GGPTRCO: Gamma glutamyl putrescine oxidase | O2 + Gamma-glutamyl-putrescine + H2O -> Ammonium + Hydrogen peroxide + Gamma-glutamyl-gamma-butyraldehyde | cytoplasm | - | G_CCH10261__46__1 | -
GGGABADr: Gamma-glutamyl-gamma aminobutyric acid dehydrogenase | NADP+ + H2O + Gamma-glutamyl-gamma-butyraldehyde <-> Gamma-glutamyl-gamma aminobutyric acid + 2 H+ + NADPH | cytoplasm | 1.2.1.- | G_CCH10266__46__1 or G_CCH05801__46__1 or G_CCH05801__46__1 or G_CCH05801__46__1 or G_CCH04308__46__1 or G_CCH07825__46__1 or G_CCH06773__46__1 or G_CCH06218__46__1 | -

Genes: G_CCH07871__46__1, G_CCH10034__46__1, G_CCH05216__46__1, G_CCH05605__46__1, G_CCH09457__46__1, G_CCH10029__46__1, G_CCH06918__46__1, G_CCH06498__46__1, G_CCH05757__46__1, G_CCH06999__46__1, G_CCH08578__46__1, G_CCH06219__46__1, G_CCH08047__46__1, G_CCH09601__46__1, G_CCH05638__46__1, G_CCH05160__46__1, G_CCH10027__46__1, G_CCH06930__46__1, G_CCH06774__46__1, G_CCH06668__46__1, G_CCH07480__46__1, G_CCH09800__46__1, G_CCH09964__46__1, G_CCH04467__46__1, G_CCH04466__46__1, G_CCH07444__46__1, G_CCH05795__46__1, G_CCH07840__46__1, G_CCH06667__46__1, G_CCH06146__46__1, G_CCH05789__46__1, G_CCH05686__46__1, G_CCH05668__46__1, G_CCH05347__46__1, G_CCH07977__46__1, G_CCH08586__46__1, G_CCH09231__46__1, G_CCH09608__46__1, G_CCH09669__46__1, G_CCH07399__46__1, G_CCH05289__46__1, G_CCH07139__46__1, G_CCH07886__46__1, G_CCH06543__46__1, G_CCH04477__46__1, G_CCH04481__46__1, G_CCH09619__46__1, G_CCH09961__46__1, G_CCH04437__46__1, G_CCH06643__46__1, G_CCH08942__46__1, G_CCH07400__46__1, G_CCH06979__46__1, G_CCH05738__46__1, G_CCH06183__46__1, G_CCH10164__46__1, G_CCH10266__46__1, G_CCH05801__46__1, G_CCH04308__46__1, G_CCH07825__46__1, G_CCH06773__46__1, G_CCH06218__46__1, G_CCH04305__46__1, G_CCH07642__46__1, G_CCH05344__46__1, G_CCH10083__46__1, G_CCH05879__46__1, G_CCH04082__46__1, G_CCH05271__46__1, G_CCH05794__46__1, G_CCH10326__46__1, G_CCH04439__46__1, G_CCH04262__46__1, G_CCH08109__46__1, G_CCH10261__46__1, G_CCH06820__46__1, G_CCH05236__46__1, G_CCH05303__46__1, G_CCH05642__46__1, G_CCH08542__46__1, G_CCH06858__46__1, G_CCH08026__46__1, G_CCH07193__46__1, G_CCH05568__46__1, G_CCH04307__46__1, G_CCH10023__46__1, G_CCH05740__46__1, G_CCH05739__46__1, G_CCH05565__46__1, G_CCH05237__46__1, G_CCH05221__46__1, G_CCH08035__46__1, G_CCH08605__46__1, G_CCH09116__46__1, G_CCH09270__46__1, G_CCH09412__46__1, G_CCH10051__46__1, G_CCH10068__46__1, G_CCH07483__46__1, G_CCH07651__46__1, G_CCH05336__46__1, G_CCH07207__46__1, G_CCH10123__46__1, G_CCH06827__46__1, G_CCH04306__46__1, G_CCH04421__46__1, G_CCH06399__46__1, G_CCH06108__46__1, G_CCH08349__46__1, G_CCH09620__46__1, G_CCH04737__46__1, G_CCH08297__46__1, G_CCH07437__46__1, G_CCH10269__46__1, G_CCH07440__46__1, G_CCH04313__46__1, G_CCH09578__46__1, G_CCH09963__46__1, G_CCH06652__46__1, G_CCH05734__46__1, G_CCH08021__46__1, G_CCH10053__46__1, G_CCH10374__46__1, G_CCH06050__46__1, G_CCH05735__46__1, G_CCH04438__46__1, G_CCH08317__46__1, G_CCH04174__46__1, G_CCH04176__46__1, G_CCH04175__46__1, G_CCH07436__46__1, G_CCH04319__46__1, G_CCH04448__46__1, G_CCH06217__46__1, G_CCH06589__46__1, G_CCH05258__46__1, G_CCH06579__46__1, G_CCH10100__46__1, G_CCH10277__46__1, G_CCH06760__46__1, G_CCH08260__46__1, G_CCH06762__46__1, G_CCH07626__46__1, G_CCH06761__46__1, G_CCH05637__46__1, G_CCH06989__46__1, G_CCH09923__46__1, G_CCH08362__46__1, G_CCH09041__46__1, G_CCH08763__46__1, G_CCH07430__46__1